Cardiolipin Biosynthesis CL(i-12:0/i-17:0/i-17:0/i-22:0) (SMP0052891, PW053799)

Organism: Homo sapiens
Category: Disease

Description:
Cardiolipin (CL) is an important component of the inner mitochondrial membrane where it constitutes about 20% of the total lipid composition. It is essential for the optimal function of numerous enzymes that are involved in mitochondrial energy metabolism. (Wikipedia) Cardiolipin biosynthesis occurs mainly in the mitochondria, but there also exists an alternative synthesis route for CDP-diacylglycerol that takes place in the endoplasmic reticulum. This second route may supplement this pathway. All membrane-localized enzymes are coloured dark green in the image. First, dihydroxyacetone phosphate (or glycerone phosphate) from glycolysis is used by the cytosolic enzyme glycerol-3-phosphate dehydrogenase [NAD(+)] to synthesize sn-glycerol 3-phosphate. Second, the mitochondrial outer membrane enzyme glycerol-3-phosphate acyltransferase esterifies an acyl-group to the sn-1 position of sn-glycerol 3-phosphate to form 1-acyl-sn-glycerol 3-phosphate (lysophosphatidic acid or LPA). Third, the enzyme 1-acyl-sn-glycerol-3-phosphate acyltransferase converts LPA into phosphatidic acid (PA or 1,2-diacyl-sn-glycerol 3-phosphate) by esterifying an acyl-group to the sn-2 position of the glycerol backbone. PA is then transferred to the inner mitochondrial membrane to continue cardiolipin synthesis. Fourth, magnesium-dependent phosphatidate cytidylyltransferase catalyzes the conversion of PA into CDP-diacylglycerol. Fifth, CDP-diacylglycerol--glycerol-3-phosphate 3-phosphatidyltransferase synthesizes phosphatidylglycerophosphate (PGP). Sixth, phosphatidylglycerophosphatase and protein-tyrosine phosphatase dephosphorylates PGP to form phosphatidylglycerol (PG). Last, cardiolipin synthase catalyzes the synthesis of cardiolipin by transferring a phosphatidyl group from a second CDP-diacylglycerol to PG. It requires a divalent metal cation cofactor. Newly synthesized cardiolipins undergo remodeling, a process carried out by the enzyme tafazzin. A mutated tafazzin gene disrupts this post-synthetic remodeling and causes Barth syndrome (BTHS), an X-linked human disease (PMID: 16973164). BTHS patients seem to lack acyl specificity and consequently, many potential cardiolipin species can exist (PMID: 16226238).

Steps:
1. NADH + Dihydroxyacetone phosphate + Hydrogen Ion => NAD + Glycerol 3-phosphate; enzyme: Glycerol-3-phosphate dehydrogenase [NAD(+)], cytoplasmic (GPD1)
2. Isododecanoyl-CoA + Glycerol 3-phosphate => Coenzyme A + LPA(i-12:0/0:0); enzyme: Glycerol-3-phosphate acyltransferase 1, mitochondrial (GPAM)
3. LPA(i-12:0/0:0) + Isoheptadecanoyl-CoA => Coenzyme A + PA(i-12:0/i-17:0); enzyme: 1-acyl-sn-glycerol-3-phosphate acyltransferase epsilon (AGPAT5)
4. Cytidine triphosphate + PA(i-12:0/i-17:0) => CDP-DG(i-12:0/i-17:0) + Pyrophosphate; enzyme: Phosphatidate cytidylyltransferase 2 (CDS2); EC 2.7.7.41
5. CDP-DG(i-12:0/i-17:0) + Glycerol 3-phosphate => Cytidine monophosphate + PGP(i-12:0/i-17:0); enzyme: CDP-diacylglycerol--glycerol-3-phosphate 3-phosphatidyltransferase, mitochondrial (PGS1); EC 2.7.8.5
6. PGP(i-12:0/i-17:0) + Water => PG(i-12:0/i-17:0) + Phosphate; enzyme: Phosphatidylglycerophosphatase and protein-tyrosine phosphatase 1 (PTPMT1)
7. PG(i-12:0/i-17:0) + CDP-DG(i-17:0/i-22:0) => Cytidine monophosphate + CL(i-12:0/i-17:0/i-17:0/i-22:0); enzyme: Cardiolipin synthase (CRLS1)

Linked pathways:
Glycolysis via Dihydroxyacetone phosphate

Proteins:
Phosphatidate cytidylyltransferase 2 (CDS2, O95674); Cardiolipin synthase (CRLS1, Q9UJA2); CDP-diacylglycerol--glycerol-3-phosphate 3-phosphatidyltransferase, mitochondrial (PGS1, Q32NB8); Glycerol-3-phosphate acyltransferase 1, mitochondrial (GPAM, Q9HCL2); Glycerol-3-phosphate dehydrogenase [NAD(+)], cytoplasmic (GPD1, P21695); Phosphatidylglycerophosphatase and protein-tyrosine phosphatase 1 (PTPMT1, Q8WUK0); 1-acyl-sn-glycerol-3-phosphate acyltransferase epsilon (AGPAT5, Q9NUQ2)

Metabolites:
CDP-DG(i-12:0/i-17:0); CDP-DG(i-17:0/i-22:0); CL(i-12:0/i-17:0/i-17:0/i-22:0); Coenzyme A; Cytidine monophosphate; Cytidine triphosphate; Dihydroxyacetone phosphate; Glycerol 3-phosphate; Hydrogen Ion; Isododecanoyl-CoA; Isoheptadecanoyl-CoA; LPA(i-12:0/0:0); NAD; NADH; PA(i-12:0/i-17:0); PG(i-12:0/i-17:0); PGP(i-12:0/i-17:0); Phosphate; Pyrophosphate; Water

References:
PMID 16678169, PMID 21173190, PMID 22409430, PMID 18238778, PMID 16460752, PMID 24549054, PMID 7772607, PMID 14702039, PMID 17974005